Result_Y_pestis_iPC815 (ankueken/SCC): Methionine Metabolism
Organism: an organism or community that the file does not name
7 reactions and 10 genes.

reaction | equation | compartment | EC | gene rule | PMID
METSOXR2: L-methionine-R-sulfoxide reductase | L-methionine-R-sulfoxide + Reduced thioredoxin → L-Methionine + Oxidized thioredoxin + H2O | cytosol | 1.8.4.14 | (YPO2158 and YPO3270) or (YPO2158 and YPO3868) | -
METAT: methionine adenosyltransferase | L-Methionine + ATP + H2O → Phosphate + S-Adenosyl-L-methionine + Diphosphate | cytosol | 2.5.1.6 | YPO0931 | -
METSOXR1: L-methionine-S-oxide reductase | Reduced thioredoxin + L-Methionine Sulfoxide → L-Methionine + Oxidized thioredoxin + H2O | cytosol | 1.8.4.13, 1.8.4.14 | (YPO3525 and YPO3270) or (YPO3525 and YPO3868) | -
HSST: homoserine O-succinyltransferase | Succinyl-CoA + L-Homoserine → O-Succinyl-L-homoserine + CoA | cytosol | 2.3.1.46 | YPO3727 | -
AHCYSNS: S-adenosylhomocysteine nucleosidase | S-Adenosyl-L-homocysteine + H2O → S-Ribosyl-L-homocysteine + Adenine | cytosol | 3.2.2.9 | YPO3384 | -
RHCCE: S-ribosylhomocysteine cleavage enzyme | S-Ribosyl-L-homocysteine → 4;5-dihydroxy-2;3-pentanedione + L-Homocysteine | cytosol | 4.4.1.21 | YPO3300 | -
METS: methionine synthase | L-Homocysteine + 5-Methyltetrahydrofolate → L-Methionine + 5;6;7;8-Tetrahydrofolate + H+ | cytosol | 2.1.1.13 | YPO3722 or YPO3788 | -